Aminopropylcadaverine Biosynthesis (SMP0470364)

Organism: Wolinella succinogenes DSM 1740
Category: Metabolite Pathway / Metabolic
Propagated by homology from SMP0002053

Summary:
Aminopropylcadaverine, a polyamine, is the final product of aminopropylcadaverine biosynthesis pathway. Polyamines are involved in protein synthesis, DNA and RNA related processes, as well as the facilitation of cell stress resistance and membrane integrity; therefore polyamines are essential for cell growth. In this pathway, L-lysine is produced by lysine biosynthesis, then lysine decarboxylase will convert L-lysine into cadaverine. In the final step, spermidine synthase will catalyze cadaverine and decarboxy-SAM to aminopropylcadaverine as well as 5'-Methylthioadenosine.